Cholesterol metabolism in Salmonella enterica subsp houtenae serovar 16 z4 z32 str RKS3027
Subsystem of AGORA2 Salmonella enterica subsp houtenae serovar 16 z4 z32 str RKS3027, a genome-scale metabolic model of Salmonella enterica subsp houtenae serovar 16 z4 z32 str RKS3027, version 2.01. It holds 4 reactions and 3 genes.

- Dimethylallyl diphosphate + Isopentenyl diphosphate → Geranyl diphosphate + Diphosphate in the cytosol. Dimethylallyltranstransferase (EC 2.5.1.1), encoded by unknown genes and D088_RS01000000971705 and D088_RS1000000974015.
- Geranyl diphosphate + Isopentenyl diphosphate → Farnesyl diphosphate + Diphosphate in the cytosol. Geranyltranstransferase (EC 2.5.1.10), encoded by D088_RS1000000974015 and D088_RS01000000971705 and unknown genes.
- Farnesyl diphosphate + Isopentenyl diphosphate → 2-trans,6-trans,10-trans-geranylgeranyl diphosphate(3-) + Diphosphate in the cytosol. Farnesyltranstransferase (EC 2.5.1.29), encoded by D088_RS01000000971705.
- Farnesyl diphosphate + Isopentenyl diphosphate → Diphosphate + trans,trans,cis-Geranylgeranyl diphosphate in the cytosol. Farnesyltranstransferase (Trans, Trans, Cis-Geranylgeranyl Diphosphate-Generating) (EC 2.5.1.-), encoded by D088_RS1000000973330.

Genes: D088_RS01000000971705, D088_RS1000000974015, D088_RS1000000973330